ModelinRefCondition_dtmp (SystemsBioinformatics/cbmpy): Photosynthesis
Organism: an organism or community that the file does not name
11 reactions.
The model file names no subsystems; reactions are grouped by the subsystem or pathway that their identifiers have in BiGG, VMH, KEGG or MetaCyc, so a group may be only a fragment of its pathway.

reaction | equation | compartment | EC | gene rule | PMID
MEHLER: Mehler reaction | H+ + 0.5 O2 + Nicotinamide adenine dinucleotide phosphate - reduced => H2O + Nicotinamide adenine dinucleotide phosphate | cytosol | 1.6.3.2 | - | -
PSI_2: photosystem I (ferrocytochrome) | 2 Ferrocytochrome c6 [thylakoid lumen] + 2 Oxidized ferredoxin [cytosol] + 2 Photon [cytosol] => 2 Ferricytochrome c6 [thylakoid lumen] + 2 Reduced ferredoxin [cytosol] | several | - | - | -
FNOR: ferredoxin---NADP+ reductase | H+ + Nicotinamide adenine dinucleotide phosphate + 2 Reduced ferredoxin <=> Nicotinamide adenine dinucleotide phosphate - reduced + 2 Oxidized ferredoxin | cytosol | 1.18.1.2 | - | -
PSI: photosystem I (plastocyanin) | 2 Plastocyanin(Cu+) [thylakoid lumen] + 2 Oxidized ferredoxin [cytosol] + 2 Photon [cytosol] => 2 Plastocyanin(Cu2+) [thylakoid lumen] + 2 Reduced ferredoxin [cytosol] | several | - | - | -
FQR: Cyclic Electron Flow | 2 H+ [cytosol] + Plastoquinone [thylakoid lumen] + 2 Reduced ferredoxin [cytosol] => Plastoquinol [thylakoid lumen] + 2 Oxidized ferredoxin [cytosol] | several | - | - | -
CYTBDu: cytochrome oxidase bd (plastocianine-8_ 2 protons) (lumen) | Plastoquinol + 0.5 O2 => Plastoquinone + H2O | thylakoid lumen | - | - | -
PSII: photosystem II | 2 H+ [cytosol] + Plastoquinone [thylakoid lumen] + H2O [thylakoid lumen] + 2 Photon [cytosol] => 2 H+ [thylakoid lumen] + Plastoquinol [thylakoid lumen] + 0.5 O2 [thylakoid lumen] | several | - | - | -
CBFCu: cytochrome b6/f complex | 2 H+ [cytosol] + Plastoquinol [thylakoid lumen] + 2 Plastocyanin(Cu2+) [thylakoid lumen] => 4 H+ [thylakoid lumen] + Plastoquinone [thylakoid lumen] + 2 Plastocyanin(Cu+) [thylakoid lumen] | several | - | - | -
CYO1b2_syn: cytochrome c oxidase, synechocystis (2 protons) | 4 H+ [cytosol] + 2 Plastocyanin(Cu+) [thylakoid lumen] + 0.5 O2 [thylakoid lumen] => 2 H+ [thylakoid lumen] + 2 Plastocyanin(Cu2+) [thylakoid lumen] + H2O [thylakoid lumen] | several | - | - | -
CBFC2: cytochrome b6/f complex | 2 H+ [cytosol] + 2 Ferricytochrome c6 [thylakoid lumen] + Plastoquinol [thylakoid lumen] => 4 H+ [thylakoid lumen] + 2 Ferrocytochrome c6 [thylakoid lumen] + Plastoquinone [thylakoid lumen] | several | - | - | -
CYO1b_syn: cytochrome c oxidase, synechocystis (2 protons) | 4 H+ [cytosol] + 2 Ferrocytochrome c6 [thylakoid lumen] + 0.5 O2 [thylakoid lumen] => 2 H+ [thylakoid lumen] + 2 Ferricytochrome c6 [thylakoid lumen] + H2O [thylakoid lumen] | several | - | - | -